One subsystem of AGORA2 Enterococcus faecalis 7430416 3, a genome-scale metabolic model of Enterococcus faecalis 7430416 3, version 2.01: 177 reactions and 189 genes (part 1 of 2).

1. 1,5-Diaminopentane (cadaverine) export
   1,5-Diaminopentane [cytosol] → 1,5-Diaminopentane [extracellular space]

2. 2-Oxobutanoate transport via proton symport, reversible
   2-Oxobutanoate [extracellular space] + H+ [extracellular space] ⇌ 2-Oxobutanoate [cytosol] + H+ [cytosol]

3. 4-aminobenzoic acid transport via proton symport
   4-Aminobenzoate [extracellular space] + H+ [extracellular space] → 4-Aminobenzoate [cytosol] + H+ [cytosol]

4. 5-Fluorouracil transport via Faciliated Diffusion
   5-Fluorouracil [extracellular space] ⇌ 5-Fluorouracil [cytosol]

5. Acetaldehyde Reversible Transport
   Acetaldehyde [extracellular space] ⇌ Acetaldehyde [cytosol]

6. N-acetylglucosamine transport via proton symport irreversible
   N-acetyl-D-glucosamine [extracellular space] + H+ [extracellular space] → N-acetyl-D-glucosamine [cytosol] + H+ [cytosol]

7. N-Acetyl-D-glucosamine transport via PEP:Pyr PTS, EC 2.7.1.69
   N-acetyl-D-glucosamine [extracellular space] + Phosphoenolpyruvate [cytosol] → N-acetyl-D-glucosamine 6-phosphate(2-) [cytosol] + Pyruvate [cytosol]
   Genes: (QA9_RS16880 or QA9_RS05805 or QA9_RS05810) and (QA9_RS16880 or QA9_RS05805 or QA9_RS05810) and unknown gene and QA9_RS06660

8. Transport of Pyruvate Reversible via Proton Symport
   H+ [extracellular space] + Pyruvate [extracellular space] ⇌ H+ [cytosol] + Pyruvate [cytosol]

9. R acetoin diffusion
   (R)-Acetoin [extracellular space] ⇌ (R)-Acetoin [cytosol]

10. acetate transporter
   Acetate [extracellular space] ⇌ Acetate [cytosol]

11. adenine transport in via proton symport
   Adenine [extracellular space] + H+ [extracellular space] → Adenine [cytosol] + H+ [cytosol]

12. Adenosine Transport Cnt3
   Adenosine [extracellular space] + H+ [extracellular space] ⇌ Adenosine [cytosol] + H+ [cytosol]

13. Adenosylcobalamin transport via ABC system
   Adenosylcobalamin [extracellular space] + ATP [cytosol] + H2O [cytosol] → Adenosylcobalamin [cytosol] + ADP [cytosol] + H+ [cytosol] + phosphate [cytosol]
   Genes: 1151207.3.1463_54.peg or 1151207.3.1464_56.peg

14. L-alanyl-L-aspartate transport via ABC system
   L-alanyl-L-aspartate [extracellular space] + ATP [cytosol] + H2O [cytosol] → ADP [cytosol] + L-alanyl-L-aspartate [cytosol] + H+ [cytosol] + phosphate [cytosol]
   Genes: (QA9_RS13750 or QA9_RS07560) or (QA9_RS07550 or QA9_RS13740) or (QA9_RS07555 or QA9_RS13755) or (QA9_RS13465 or QA9_RS09140 or QA9_RS07130 or QA9_RS07535 or QA9_RS15000 or QA9_RS16870 or QA9_RS13735 or QA9_RS12305 or QA9_RS03895 or QA9_RS13655)

15. L-alanyl-L-glutamine transport via ABC system
   L-alanyl-L-glutamine [extracellular space] + ATP [cytosol] + H2O [cytosol] → ADP [cytosol] + L-alanyl-L-glutamine [cytosol] + H+ [cytosol] + phosphate [cytosol]
   Genes: (QA9_RS07560 or QA9_RS13750) or (QA9_RS07550 or QA9_RS13740) or (QA9_RS07555 or QA9_RS13755) or (QA9_RS15000 or QA9_RS07535 or QA9_RS07130 or QA9_RS09140 or QA9_RS13465 or QA9_RS03895 or QA9_RS13655 or QA9_RS12305 or QA9_RS13735 or QA9_RS16870)

16. L-alanyl-L-glutamate transport via ABC system
   L-alanyl-L-glutamate [extracellular space] + ATP [cytosol] + H2O [cytosol] → ADP [cytosol] + L-alanyl-L-glutamate [cytosol] + H+ [cytosol] + phosphate [cytosol]
   Genes: (QA9_RS13750 or QA9_RS07560) or (QA9_RS13740 or QA9_RS07550) or (QA9_RS13755 or QA9_RS07555) or (QA9_RS03895 or QA9_RS13655 or QA9_RS12305 or QA9_RS13735 or QA9_RS16870 or QA9_RS15000 or QA9_RS07535 or QA9_RS09140 or QA9_RS07130 or QA9_RS13465)

17. L-alanylglycine transport via ABC system
   L-alanylglycine [extracellular space] + ATP [cytosol] + H2O [cytosol] → ADP [cytosol] + L-alanylglycine [cytosol] + H+ [cytosol] + phosphate [cytosol]
   Genes: (QA9_RS07560 or QA9_RS13750) or (QA9_RS13740 or QA9_RS07550) or (QA9_RS07555 or QA9_RS13755) or (QA9_RS13735 or QA9_RS16870 or QA9_RS03895 or QA9_RS13655 or QA9_RS12305 or QA9_RS09140 or QA9_RS07130 or QA9_RS13465 or QA9_RS07535 or QA9_RS15000)

18. L-alanyl-L-histidine transport via ABC system
   L-alanyl-L-histidine [extracellular space] + ATP [cytosol] + H2O [cytosol] → ADP [cytosol] + L-alanyl-L-histidine [cytosol] + H+ [cytosol] + phosphate [cytosol]
   Genes: (QA9_RS07560 or QA9_RS13750) or (QA9_RS13740 or QA9_RS07550) or (QA9_RS13755 or QA9_RS07555) or (QA9_RS13465 or QA9_RS09140 or QA9_RS07130 or QA9_RS15000 or QA9_RS07535 or QA9_RS16870 or QA9_RS13735 or QA9_RS12305 or QA9_RS03895 or QA9_RS13655)

19. L-alanyl-L-leucine transport via ABC system
   L-alanyl-L-leucine [extracellular space] + ATP [cytosol] + H2O [cytosol] → ADP [cytosol] + L-alanyl-L-leucine [cytosol] + H+ [cytosol] + phosphate [cytosol]
   Genes: (QA9_RS13750 or QA9_RS07560) or (QA9_RS13740 or QA9_RS07550) or (QA9_RS13755 or QA9_RS07555) or (QA9_RS07130 or QA9_RS09140 or QA9_RS13465 or QA9_RS15000 or QA9_RS07535 or QA9_RS13735 or QA9_RS16870 or QA9_RS13655 or QA9_RS03895 or QA9_RS12305)

20. Transport of Alanine via Pat4
   L-alanine [extracellular space] ⇌ L-alanine [cytosol]
   Genes: 1151207.3.1014.peg

21. L-alanyl-L-threonine transport via ABC system
   L-alanyl-L-threonine [extracellular space] + ATP [cytosol] + H2O [cytosol] → ADP [cytosol] + L-alanyl-L-threonine [cytosol] + H+ [cytosol] + phosphate [cytosol]
   Genes: (QA9_RS13750 or QA9_RS07560) or (QA9_RS07550 or QA9_RS13740) or (QA9_RS13755 or QA9_RS07555) or (QA9_RS13465 or QA9_RS07130 or QA9_RS09140 or QA9_RS07535 or QA9_RS15000 or QA9_RS16870 or QA9_RS13735 or QA9_RS12305 or QA9_RS03895 or QA9_RS13655)

22. Allatoin transport in via proton symport
   Allantoin [extracellular space] + H+ [extracellular space] ⇌ Allantoin [cytosol] + H+ [cytosol]
   Genes: QA9_RS14775 or QA9_RS13270

23. arbutin transport via PEP:Pyr PTS
   Arbutin [extracellular space] + Phosphoenolpyruvate [cytosol] → Arbutin 6-phosphate [cytosol] + Pyruvate [cytosol]
   Genes: (QA9_RS04750 or QA9_RS17335 or QA9_RS11725) and unknown gene and QA9_RS06660 and (QA9_RS04750 or QA9_RS11725 or QA9_RS17335) and (QA9_RS17335 or QA9_RS11725 or QA9_RS04750)

24. L-arabinose transport via ABC system, EC 3.6.3.17
   L-arabinose [extracellular space] + ATP [cytosol] + H2O [cytosol] → ADP [cytosol] + L-arabinose [cytosol] + H+ [cytosol] + phosphate [cytosol]
   Genes: (QA9_RS10580 and QA9_RS10570 and QA9_RS10575) or QA9_RS07690

25. L-arginine transport via ABC system, EC 3.6.3.21
   L-arginine [extracellular space] + ATP [cytosol] + H2O [cytosol] → ADP [cytosol] + L-arginine [cytosol] + H+ [cytosol] + phosphate [cytosol]
   Genes: 1151207.3.787_30.peg

26. Y+Lat2 Utilized Transport
   L-arginine [extracellular space] + Ornithine [cytosol] ⇌ L-arginine [cytosol] + Ornithine [extracellular space]
   Genes: 1151207.3.144.peg

27. L arginine transport in via proton symport
   L-arginine [extracellular space] + H+ [extracellular space] → L-arginine [cytosol] + H+ [cytosol]

28. arsenobetaine transport in via ABC system
   Arsenobetaine [extracellular space] + ATP [cytosol] + H2O [cytosol] → ADP [cytosol] + Arsenobetaine [cytosol] + H+ [cytosol] + phosphate [cytosol]
   Genes: QA9_RS11920 and QA9_RS11915 and QA9_RS11920

29. L-asparagine reversible transport via proton symport
   L-asparagine [extracellular space] + H+ [extracellular space] ⇌ L-asparagine [cytosol] + H+ [cytosol]

30. L-aspartate reversible transport via proton symport
   L-aspartate [extracellular space] + H+ [extracellular space] ⇌ L-aspartate [cytosol] + H+ [cytosol]

31. Transport of (R)-3-hydroxybutanoate [extraorganism-cytosol](passive)
   (R)-3-hydroxybutyrate [extracellular space] ⇌ (R)-3-hydroxybutyrate [cytosol]
   Genes: QA9_RS10765

32. Calcium transport via proton antiport, irreversible
   calcium(2+) [extracellular space] + H+ [cytosol] → calcium(2+) [cytosol] + H+ [extracellular space]

33. Cob(1)alamin transport via ABC system, EC 3.6.3.33
   ATP [cytosol] + Cob(I)alamin [extracellular space] + H2O [cytosol] → ADP [cytosol] + Cob(I)alamin [cytosol] + H+ [cytosol] + phosphate [cytosol]
   Genes: unknown gene and QA9_RS17480 and QA9_RS17485 and QA9_RS17490

34. Cob(II)alamin transport via ABC system
   ATP [cytosol] + Cob(II)alamin [extracellular space] + H2O [cytosol] → ADP [cytosol] + Cob(II)alamin [cytosol] + H+ [cytosol] + phosphate [cytosol]
   Genes: QA9_RS17485 and QA9_RS17480 and QA9_RS17490

35. cadmium transport out via ABC system, EC 3.6.3.3, 3.6.3.46
   ATP [cytosol] + Cadmium [cytosol] + H2O [cytosol] → ADP [cytosol] + Cadmium [extracellular space] + H+ [cytosol] + phosphate [cytosol]
   Genes: QA9_RS16665 or QA9_RS11845 or QA9_RS06885 or QA9_RS07385

36. cellobiose transport via PEPPyr PTS
   cellobiose [extracellular space] + Phosphoenolpyruvate [cytosol] → 6-Phospho-beta-D-glucosyl-(1,4)-D-glucose [cytosol] + Pyruvate [cytosol]
   Genes: (QA9_RS08185 and (QA9_RS07210 or QA9_RS04860 or QA9_RS15480 or QA9_RS16970 or QA9_RS08190 or QA9_RS08160)) or (QA9_RS08155 or QA9_RS08180 or QA9_RS09035 or QA9_RS15475)

37. L-cysteinylglycine transport via ABC system
   ATP [cytosol] + L-cysteinylglycine [extracellular space] + H2O [cytosol] → ADP [cytosol] + L-cysteinylglycine [cytosol] + H+ [cytosol] + phosphate [cytosol]
   Genes: (QA9_RS07560 or QA9_RS13750) or (QA9_RS13740 or QA9_RS07550) or (QA9_RS07555 or QA9_RS13755) or (QA9_RS13735 or QA9_RS16870 or QA9_RS13655 or QA9_RS03895 or QA9_RS12305 or QA9_RS09140 or QA9_RS07130 or QA9_RS13465 or QA9_RS15000 or QA9_RS07535)

38. choline transport via ABC system
   ATP [cytosol] + Choline [extracellular space] + H2O [cytosol] → ADP [cytosol] + Choline [cytosol] + H+ [cytosol] + phosphate [cytosol]
   Genes: QA9_RS07345 and QA9_RS07335 and QA9_RS07340 and QA9_RS07350

39. Choline ABC transport
   ATP [cytosol] + Choline sulfate [extracellular space] + H2O [cytosol] → ADP [cytosol] + Choline sulfate [cytosol] + H+ [cytosol] + phosphate [cytosol]
   Genes: QA9_RS07340 and QA9_RS07345 and QA9_RS07335 and QA9_RS07350

40. citrate transport in via proton symport
   Citrate [extracellular space] + H+ [extracellular space] → Citrate [cytosol] + H+ [cytosol]

41. CO2 Transporter via Diffusion
   CO2 [extracellular space] ⇌ CO2 [cytosol]

42. cobalt transport in/out via permease (no H+)
   Co2+ [cytosol] ⇌ Co2+ [extracellular space]
   Genes: QA9_RS08030

43. L-carnitine transport via ABC system
   ATP [cytosol] + L-Carnitine [extracellular space] + H2O [cytosol] → ADP [cytosol] + L-Carnitine [cytosol] + H+ [cytosol] + phosphate [cytosol]
   Genes: QA9_RS07350 and QA9_RS07340 and QA9_RS07345 and QA9_RS07335

44. cytosine transport in via proton symport
   cytosine [extracellular space] + H+ [extracellular space] → cytosine [cytosol] + H+ [cytosol]
   Genes: QA9_RS14775

45. Crotono-betaine ABC transport
   ATP [cytosol] + crotonobetaine [extracellular space] + H2O [cytosol] → ADP [cytosol] + crotonobetaine [cytosol] + H+ [cytosol] + phosphate [cytosol]
   Genes: QA9_RS11920 and QA9_RS11915 and QA9_RS11920

46. L-cysteine reversible transport via proton symport
   L-cysteine [extracellular space] + H+ [extracellular space] ⇌ L-cysteine [cytosol] + H+ [cytosol]

47. Gemcitabine (2,2-difluorodeoxycytidine) Purine nucleoside ABC transporter
   ATP [cytosol] + Gemcitabine [extracellular space] + H2O [cytosol] → ADP [cytosol] + Gemcitabine [cytosol] + H+ [cytosol] + phosphate [cytosol]
   Genes: 1151207.3.162_22.peg or 1151207.3.163_22.peg or 1151207.3.164_23.peg or 1151207.3.165_24.peg or 1151207.3.166_25.peg

48. 2,2-Difluorodeoxyuridine export
   2,2-Difluorodeoxyuridine [cytosol] → 2,2-Difluorodeoxyuridine [extracellular space]
   Genes: 1151207.3.162_22.peg or 1151207.3.163_22.peg or 1151207.3.164_23.peg or 1151207.3.165_24.peg or 1151207.3.166_25.peg

49. L-Dopa/Dopamine antiport
   L-dopa [extracellular space] + Dopamine [cytosol] ⇌ L-dopa [cytosol] + Dopamine [extracellular space]
   Genes: 1151207.3.545.peg

50. L-Dopa/Dopamine antiport via Na+ and proton
   L-dopa [extracellular space] + Dopamine [cytosol] + H+ [cytosol] + Sodium [extracellular space] ⇌ L-dopa [cytosol] + Dopamine [extracellular space] + H+ [extracellular space] + Sodium [cytosol]
   Genes: 1151207.3.546.peg

51. Deoxyribose transport via ABC system
   ATP [cytosol] + 2-deoxy-D-ribose [extracellular space] + H2O [cytosol] → ADP [cytosol] + 2-deoxy-D-ribose [cytosol] + H+ [cytosol] + phosphate [cytosol]
   Genes: unknown gene and QA9_RS13085 and unknown genes

52. Ethanolamine transport in via proton symport
   Ethanolamine [extracellular space] + H+ [extracellular space] → Ethanolamine [cytosol] + H+ [cytosol]
   Genes: QA9_RS17390

53. ethanol reversible transport via proton symport
   Ethanol [extracellular space] + H+ [extracellular space] ⇌ Ethanol [cytosol] + H+ [cytosol]

54. 5-fluorocytosine transport via Faciliated Diffusion
   5-Fluorocytosine [extracellular space] ⇌ 5-Fluorocytosine [cytosol]

55. iron (II) transport via ABC system
   ATP [cytosol] + Fe2+ [extracellular space] + H2O [cytosol] → ADP [cytosol] + Fe2+ [cytosol] + H+ [cytosol] + phosphate [cytosol]
   Genes: QA9_RS05460

56. iron (III) transport via ABC system, EC 3.6.3.30
   ATP [cytosol] + Fe3+ [extracellular space] + H2O [cytosol] → ADP [cytosol] + Fe3+ [cytosol] + H+ [cytosol] + phosphate [cytosol]

57. Ferrichrome transport via ABC module
   ATP [cytosol] + Ferrichrome [extracellular space] + H2O [cytosol] → ADP [cytosol] + Ferrichrome [cytosol] + H+ [cytosol] + phosphate [cytosol]
   Genes: (QA9_RS13660 and (QA9_RS13670 or QA9_RS13675) and QA9_RS13665) or (QA9_RS04245 and unknown genes

58. Folate Transport by ABCa11
   ATP [cytosol] + Folate [cytosol] + H2O [cytosol] → ADP [cytosol] + Folate [extracellular space] + H+ [cytosol] + phosphate [cytosol]
   Genes: 1151207.3.832_25.peg

59. Folate secretion
   Folate [cytosol] → Folate [extracellular space]

60. formate transport in via proton symport
   Formate [extracellular space] + H+ [extracellular space] ⇌ Formate [cytosol] + H+ [cytosol]
   Genes: QA9_RS13605 or QA9_RS16595

61. D-fructose transport via PEP:Pyr PTS
   D-Fructose [extracellular space] + Phosphoenolpyruvate [cytosol] → D-Fructose 1-phosphate [cytosol] + Pyruvate [cytosol]
   Genes: unknown gene and (QA9_RS06690 or QA9_RS16895 or QA9_RS16905) and (QA9_RS16900 or QA9_RS06690 or QA9_RS16905 or QA9_RS16895) and QA9_RS06660 and (QA9_RS16905 or QA9_RS16895 or QA9_RS06690)

62. Transport of D-Fructose via Uniport
   D-Fructose [extracellular space] ⇌ D-Fructose [cytosol]

63. Galactitol transport via PEP:Pyr PTS
   galactitol [extracellular space] + Phosphoenolpyruvate [cytosol] → Galactitol 1-phosphate [cytosol] + Pyruvate [cytosol]
   Genes: unknown genes and QA9_RS06660

64. D-galactose transport via ABC system, EC 3.6.3.17
   ATP [cytosol] + D-Galactose [extracellular space] + H2O [cytosol] → ADP [cytosol] + D-Galactose [cytosol] + H+ [cytosol] + phosphate [cytosol]

65. D-glucosamine transport via PEP:Pyr PTS
   D-Glucosamine [extracellular space] + Phosphoenolpyruvate [cytosol] → D-Glucosamine 6-phosphate [cytosol] + Pyruvate [cytosol]
   Genes: unknown gene and QA9_RS06660

66. gbbtn[c] ABC transport
   ATP [cytosol] + gamma-butyrobetaine [extracellular space] + H2O [cytosol] → ADP [cytosol] + gamma-butyrobetaine [cytosol] + H+ [cytosol] + phosphate [cytosol]
   Genes: QA9_RS11920 and QA9_RS11915 and QA9_RS11920

67. D-gluconate transport via proton symport, reversible
   D-gluconate [extracellular space] + H+ [extracellular space] ⇌ D-gluconate [cytosol] + H+ [cytosol]

68. D-glucose transport via ABC system, EC 3.6.3.17
   ATP [cytosol] + D-glucose [extracellular space] + H2O [cytosol] → ADP [cytosol] + D-glucose [cytosol] + H+ [cytosol] + phosphate [cytosol]
   Genes: (QA9_RS10570 and QA9_RS10575 and QA9_RS10580) or QA9_RS07690

69. D-glucose transport via PEP:Pyr PTS
   D-glucose [extracellular space] + Phosphoenolpyruvate [cytosol] → D-Glucose 6-phosphate [cytosol] + Pyruvate [cytosol]
   Genes: unknown genes and QA9_RS11155) or unknown genes and QA9_RS06660 and unknown gene and QA9_RS11155) or ((QA9_RS03735 or QA9_RS07800) and (QA9_RS07800 or QA9_RS03735))

70. L-glutamine transport via ABC system, EC 3.6.3.21
   ATP [cytosol] + L-glutamine [extracellular space] + H2O [cytosol] → ADP [cytosol] + L-glutamine [cytosol] + H+ [cytosol] + phosphate [cytosol]
   Genes: 1151207.3.1512_24.peg

71. L-glutamate transport via proton symport, reversible
   L-glutamate [extracellular space] + H+ [extracellular space] ⇌ L-glutamate [cytosol] + H+ [cytosol]
   Genes: QA9_RS05045

72. Glycyl-L-asparagine transport via ABC system
   ATP [cytosol] + Glycyl-L-asparagine [extracellular space] + H2O [cytosol] → ADP [cytosol] + Glycyl-L-asparagine [cytosol] + H+ [cytosol] + phosphate [cytosol]
   Genes: (QA9_RS07560 or QA9_RS13750) or (QA9_RS13740 or QA9_RS07550) or (QA9_RS13755 or QA9_RS07555) or (QA9_RS13465 or QA9_RS07130 or QA9_RS09140 or QA9_RS07535 or QA9_RS15000 or QA9_RS16870 or QA9_RS13735 or QA9_RS12305 or QA9_RS03895 or QA9_RS13655)

73. Glycyl-L-aspartate transport via ABC system
   ATP [cytosol] + Glycyl-L-aspartate [extracellular space] + H2O [cytosol] → ADP [cytosol] + Glycyl-L-aspartate [cytosol] + H+ [cytosol] + phosphate [cytosol]
   Genes: (QA9_RS07560 or QA9_RS13750) or (QA9_RS07550 or QA9_RS13740) or (QA9_RS13755 or QA9_RS07555) or (QA9_RS12305 or QA9_RS03895 or QA9_RS13655 or QA9_RS16870 or QA9_RS13735 or QA9_RS15000 or QA9_RS07535 or QA9_RS13465 or QA9_RS07130 or QA9_RS09140)

74. Glycine betaine transport via ABC system
   ATP [cytosol] + glycine betaine [extracellular space] + H2O [cytosol] → ADP [cytosol] + glycine betaine [cytosol] + H+ [cytosol] + phosphate [cytosol]
   Genes: (QA9_RS11920 and QA9_RS11920 and QA9_RS11915) or QA9_RS06480 or QA9_RS06485 or QA9_RS11915

75. Gly-Cys ABC transporter
   ATP [cytosol] + Gly-Cys [extracellular space] + H2O [cytosol] → ADP [cytosol] + Gly-Cys [cytosol] + H+ [cytosol] + phosphate [cytosol]
   Genes: (QA9_RS07560 or QA9_RS13750) or (QA9_RS07550 or QA9_RS13740) or (QA9_RS07555 or QA9_RS13755) or (QA9_RS03895 or QA9_RS13655 or QA9_RS12305 or QA9_RS13735 or QA9_RS16870 or QA9_RS07535 or QA9_RS15000 or QA9_RS09140 or QA9_RS07130 or QA9_RS13465)

76. Glycerol Transport via Channel
   Glycerol [cytosol] ⇌ Glycerol [extracellular space]
   Genes: QA9_RS09480

77. Glycyl-L-glutamine transport via ABC system
   ATP [cytosol] + Glycyl-L-glutamine [extracellular space] + H2O [cytosol] → ADP [cytosol] + Glycyl-L-glutamine [cytosol] + H+ [cytosol] + phosphate [cytosol]
   Genes: (QA9_RS13750 or QA9_RS07560) or (QA9_RS13740 or QA9_RS07550) or (QA9_RS13755 or QA9_RS07555) or (QA9_RS16870 or QA9_RS13735 or QA9_RS12305 or QA9_RS03895 or QA9_RS13655 or QA9_RS13465 or QA9_RS07130 or QA9_RS09140 or QA9_RS15000 or QA9_RS07535)

78. Glycyl-L-glutamate transport via ABC system
   ATP [cytosol] + Glycyl-L-glutamate [extracellular space] + H2O [cytosol] → ADP [cytosol] + Glycyl-L-glutamate [cytosol] + H+ [cytosol] + phosphate [cytosol]
   Genes: (QA9_RS07560 or QA9_RS13750) or (QA9_RS07550 or QA9_RS13740) or (QA9_RS13755 or QA9_RS07555) or (QA9_RS07535 or QA9_RS15000 or QA9_RS07130 or QA9_RS09140 or QA9_RS13465 or QA9_RS13655 or QA9_RS03895 or QA9_RS12305 or QA9_RS13735 or QA9_RS16870)

79. Transport of Glycylleucine by the Apical Pept1 Amino Acid Transporters
   Glycylleucine [extracellular space] + H+ [extracellular space] → Glycylleucine [cytosol] + H+ [cytosol]
   Genes: (QA9_RS07560 or QA9_RS13750) or (QA9_RS13740 or QA9_RS07550) or (QA9_RS07555 or QA9_RS13755) or (QA9_RS13655 or QA9_RS03895 or QA9_RS12305 or QA9_RS13735 or QA9_RS16870 or QA9_RS07535 or QA9_RS15000 or QA9_RS09140 or QA9_RS07130 or QA9_RS13465)

80. Glycyl-L-methionine transport via ABC system
   ATP [cytosol] + Glycyl-L-methionine [extracellular space] + H2O [cytosol] → ADP [cytosol] + Glycyl-L-methionine [cytosol] + H+ [cytosol] + phosphate [cytosol]
   Genes: (QA9_RS13750 or QA9_RS07560) or (QA9_RS13740 or QA9_RS07550) or (QA9_RS07555 or QA9_RS13755) or (QA9_RS16870 or QA9_RS13735 or QA9_RS12305 or QA9_RS13655 or QA9_RS03895 or QA9_RS13465 or QA9_RS07130 or QA9_RS09140 or QA9_RS07535 or QA9_RS15000)

81. Glycyl-L-phenylalanine transport via ABC system
   ATP [cytosol] + Glycylphenylalanine [extracellular space] + H2O [cytosol] → ADP [cytosol] + Glycylphenylalanine [cytosol] + H+ [cytosol] + phosphate [cytosol]
   Genes: (QA9_RS07560 or QA9_RS13750) or (QA9_RS07550 or QA9_RS13740) or (QA9_RS07555 or QA9_RS13755) or (QA9_RS07130 or QA9_RS09140 or QA9_RS13465 or QA9_RS07535 or QA9_RS15000 or QA9_RS13735 or QA9_RS16870 or QA9_RS13655 or QA9_RS03895 or QA9_RS12305)

Subsystem: Transport, extracellular